# Nitrogen cycle - Paenibacillus rhizovicinus
KEGG pathway prz01310
Organism: Paenibacillus rhizovicinus (Prokaryotes > Bacteria > Bacilli > Paenibacillus)
Derived from the reference map by orthology, which does not show that the pathway is active here.
Class: Pathway map

This map is essentially the same as map00910 Nitrogen metabolism, but an emphasis here is how chemical compounds are transformed as a biogeochemical cycle and how different microorganisms are involved in specific transformation processes represented by KEGG module M numbers. They include: nitrogen fixation of converting atmospheric nitrogen to ammonia by diazotrophs, such as Rhizobium and Klebsiella, nitrification or oxidation of ammonia to nitrite and nitrate by denitrifying bacteria, such as Nitrosospira, denitrification or reduction of nitrate ultimately to molecular nitrogen by denitrifying bacteria, such as Pseudomonas, dissimilatory nitrate reduction from nitrate to ammonia by many bacteria including Enterobacteria, and annamox or anaerobic ammonium oxidation for conversion of nitrite and ammonium ion directly to molecular nitrogen by certain Planctomycetota. In the nitrogen cycle, eukaryotes are involved only in the energy-consuming assimilatory nitrate reduction. More details of organism groups responsible for each transformation step can be viewed from Taxonomy mapping.

Assimilatory nitrate reduction, nitrate => ammonia (module M00531, partly present):
1. Nitrate => Nitrite. Reaction R00791 or R00794 or R00796 or R00798. No gene is listed for this step.
2. Nitrite => Ammonia. Ammonia + 2 H2O + 6 Oxidized ferredoxin <=> Nitrite + 6 Reduced ferredoxin + 6 H+ (R00790, EC 1.7.7.1). Catalysed by ferredoxin-nitrite reductase: GZH47_18625. Alternatively: Ammonia + 3 NAD+ + 2 H2O <=> Nitrite + 3 NADH + 3 H+ (R00787, EC 1.7.1.4). Catalysed by nitrite reductase [NAD(P)H] small subunit: nirD (GZH47_17770); nitrite reductase [NAD(P)H] large subunit: GZH47_17765. Alternatively: Ammonia + 3 NADP+ + 2 H2O <=> Nitrite + 3 NADPH + 3 H+ (R00789, EC 1.7.1.4). Catalysed by nitrite reductase [NAD(P)H] small subunit: nirD; nitrite reductase [NAD(P)H] large subunit: GZH47_17765.
